One subsystem of GCA_000828055.2 (dienerlab/2026_strain_course), a genome-scale metabolic model of an organism or community that the file does not name: 5 reactions and 9 genes.

1. pyruvate:thiamin diphosphate acetaldehydetransferase (decarboxylating), EC 1.2.4.1
   H+ + Pyruvate + TPP → CO2 + 2-Hydroxyethyl-ThPP  (cytosol)
   Genes: (CP010523_2_2142 or CP010523_2_27 or CP010523_2_3469 or CP010523_2_4292 or CP010523_2_4954) and (CP010523_2_4113 or CP010523_2_4291) and CP010523_2_4114
   KEGG R00014; MetaNetX MNXR102428

2. rxn00544, EC 4.1.1.1
   TPP + Acetaldehyde ⇌ 2-Hydroxyethyl-ThPP  (cytosol)
   Genes: CP010523_2_1366
   KEGG R00755; MetaNetX MNXR102421

3. pyruvate carboxy-lyase (acetaldehyde-forming), EC 4.1.1.1
   H+ + Pyruvate → CO2 + Acetaldehyde  (cytosol)
   Genes: CP010523_2_1366
   KEGG R00224; MetaNetX MNXR103379

4. pyruvate decarboxylase (acetoin-forming)
   H+ + Pyruvate + Acetaldehyde → CO2 + ACTN  (cytosol)
   Genes: CP010523_2_1366 or CP010523_2_3469 or CP010523_2_4292
   MetaNetX MNXR123129

5. 4-Methyl-2-oxopentanoate decarboxylase, EC 4.1.1.72
   H+ + 4MOP → CO2 + 3-Methylbutanal  (cytosol)
   Genes: CP010523_2_1366
   MetaNetX MNXR95033

Genes: CP010523_2_2142, CP010523_2_27, CP010523_2_3469, CP010523_2_4292, CP010523_2_4954, CP010523_2_4113, CP010523_2_4291, CP010523_2_4114, CP010523_2_1366

Subsystem: pyruvate fermentation to acetoin III